One subsystem of AGORA2 Staphylococcus aureus subsp aureus 21272, a genome-scale metabolic model of Staphylococcus aureus subsp aureus 21272, version 2.01: 8 reactions and 5 genes.

- Glyceraldehyde 3-phosphate + H+ + Pyruvate => CO2 + 1-deoxy-D-xylulose 5-phosphate in the cytosol. 1-deoxy-D-xylulose 5-phosphate synthase (EC 4.1.3.37), no gene assigned. MetaNetX MNXR55306.
- 2-trans,6-trans,10-trans-geranylgeranyl diphosphate(3-) + Isopentenyl diphosphate => all-trans-Pentaprenyl diphosphate + Diphosphate in the cytosol. geranylgeranyltranstransferase (EC 2.5.1.81), encoded by SA21272_RS13220 or SA21272_RS13230. MetaNetX MNXR71442.
- Isopentenyl diphosphate + all-trans-Pentaprenyl diphosphate => all-trans-Hexaprenyl diphosphate + Diphosphate in the cytosol. trans-pentaprenyltranstransferase (EC 2.5.1.90), encoded by SA21272_RS13220 or SA21272_RS13230. MetaNetX MNXR74519.
- all-trans-Hexaprenyl diphosphate + Isopentenyl diphosphate => all-trans-Heptaprenyl diphosphate + Diphosphate in the cytosol. trans-hexaprenyltranstransferase (EC 2.5.1.30), encoded by SA21272_RS13220 and SA21272_RS13230. MetaNetX MNXR69238.
- all-trans-Heptaprenyl diphosphate + Isopentenyl diphosphate => all-trans-Octaprenyl diphosphate + Diphosphate in the cytosol. all-trans-Heptaprenyltransferase (EC 2.5.1.90), no gene assigned. MetaNetX MNXR74518.
- 2-C-methyl-D-erythritol 4-phosphate + CTP + H+ => 4-(cytidine 5-diphospho)-2-C-methyl-D-erythritol + Diphosphate in the cytosol. 2-C-methyl-D-erythritol 4-phosphate cytidylyltransferase (EC 2.7.7.60), encoded by SA21272_RS08530 or SA21272_RS08510. MetaNetX MNXR69431.
- 4-(cytidine 5-diphospho)-2-C-methyl-D-erythritol + ATP => 2-phospho-4-(cytidine 5-diphospho)-2-C-methyl-D-erythritol + ADP + H+ in the cytosol. 4-(cytidine 5-diphospho)-2-C-methyl-D-erythritol kinase (EC 2.7.1.148), encoded by SA21272_RS09585. MetaNetX MNXR1102.
- Farnesyl diphosphate + 4 Isopentenyl diphosphate => all-trans-Heptaprenyl diphosphate + 4 Diphosphate in the cytosol. prenyl transferase (EC 2.5.1.30), no gene assigned.

Subsystem: Terpenoid backbone biosynthesis